# Glutathione metabolism - Arthrobacter sp. TES
KEGG pathway artt00480
Organism: Arthrobacter sp. TES (Prokaryotes > Bacteria > Actinomycetota > Arthrobacter)
The steps and any description are KEGG's general ones. This genome's genes are matched to them by orthology.
Only part of this genome's gene assignments is listed here.
Class: Metabolism > Metabolism of other amino acids

Reactions
  Glutathione => Cys-Gly + L-Glutamate. Glutathione + H2O <=> Cys-Gly + L-Glutamate (R00494, EC 3.4.19.13). Catalysed by gamma-glutamyltranspeptidase / glutathione hydrolase: ggt (IG195_11300).
  Cys-Gly => Glycine + L-Cysteine. Cys-Gly + H2O <=> L-Cysteine + Glycine (R00899, EC 3.4.11.2). Catalysed by aminopeptidase N: pepN (IG195_16215), pepN (IG195_17505).
  Glutathione + L-Amino acid => (5-L-Glutamyl)-L-amino acid + Cys-Gly. Glutathione + L-Amino acid <=> Cys-Gly + (5-L-Glutamyl)-L-amino acid (R01262, EC 2.3.2.2). Catalysed by gamma-glutamyltranspeptidase / glutathione hydrolase: ggt.
  R-S-Glutathione => R-S-Cysteinylglycine + L-Glutamate. R-S-Glutathione + H2O <=> R-S-Cysteinylglycine + L-Glutamate (R03916, EC 2.3.2.2). Catalysed by gamma-glutamyltranspeptidase / glutathione hydrolase: ggt.
  R-S-Cysteinylglycine => S-Substituted L-cysteine + Glycine. R-S-Cysteinylglycine + H2O <=> S-Substituted L-cysteine + Glycine (R04951, EC 3.4.11.2). Catalysed by aminopeptidase N: pepN.
  NADP+ => NADPH. 6-Phospho-D-gluconate + NADP+ <=> D-Ribulose 5-phosphate + CO2 + NADPH + H+ (R01528, EC 1.1.1.44). Catalysed by 6-phosphogluconate dehydrogenase: gnd (IG195_07800), gndA (IG195_16080).
